# Tyrosine metabolism - Halobacterium salinarum NRC-34001
KEGG pathway hanr00350
Organism: Halobacterium salinarum NRC-34001 (Prokaryotes > Archaea > Methanobacteriota > Halobacterium)
Genes are placed on KEGG's reference pathway by orthology. The organism may not use every step.
Class: Metabolism > Amino acid metabolism

[Reactions]
  L-Tyrosine <=> 3-(4-Hydroxyphenyl)pyruvate. L-Tyrosine + 2-Oxoglutarate <=> 3-(4-Hydroxyphenyl)pyruvate + L-Glutamate (R00734, EC 2.6.1.1, 2.6.1.9). Catalysed by aspartate aminotransferase: LJ422_02100, LJ422_02635; histidinol-phosphate aminotransferase: hisC (LJ422_04235).
  L-Tyrosine => Tyramine. L-Tyrosine <=> Tyramine + CO2 (R00736, EC 4.1.1.25). Catalysed by tyrosine decarboxylase / aspartate 1-decarboxylase: mfnA (LJ422_01425).
  Succinate semialdehyde => Succinate. Succinate semialdehyde + NAD+ + H2O <=> Succinate + NADH + H+ (R00713, EC 1.2.1.16). Catalysed by succinate-semialdehyde dehydrogenase / glutarate-semialdehyde dehydrogenase: LJ422_03315.
  Succinate semialdehyde => Succinate. Succinate semialdehyde + NADP+ + H2O <=> Succinate + NADPH + H+ (R00714, EC 1.2.1.16, 1.2.1.79). Catalysed by succinate-semialdehyde dehydrogenase / glutarate-semialdehyde dehydrogenase: LJ422_03315.
